# Phosphonate and phosphinate metabolism - Acinetobacter baumannii ZW85-1
KEGG pathway abaz00440
Organism: Acinetobacter baumannii ZW85-1 (Prokaryotes > Bacteria > other Gammaproteobacteria > Acinetobacter)
Genes are placed on KEGG's reference pathway by orthology. The organism may not use every step.
Class: Metabolism > Metabolism of other amino acids

## Reactions
  Phosphonoacetaldehyde => Acetaldehyde. Phosphonoacetaldehyde + H2O <=> Acetaldehyde + Orthophosphate (R00747, EC 3.11.1.1). Catalysed by phosphonoacetaldehyde hydrolase: P795_10490.
  2-Aminoethylphosphonate => Phosphonoacetaldehyde. 2-Aminoethylphosphonate + Pyruvate <=> Phosphonoacetaldehyde + L-Alanine (R04152, EC 2.6.1.37). Catalysed by 2-aminoethylphosphonate-pyruvate transaminase: P795_10495.
  N-Monomethyl-2-aminoethylphosphonate => Phosphonoacetaldehyde. N-Monomethyl-2-aminoethylphosphonate + Oxygen + H2O <=> Phosphonoacetaldehyde + Methylamine + Hydrogen peroxide (R13384, EC 1.5.3.27). Catalysed by 2-(methylaminoethyl)phosphonate oxidase: P795_10500.
  2-Aminoethylphosphonate => Phosphonoacetaldehyde. 2-Aminoethylphosphonate + Oxygen + H2O <=> Phosphonoacetaldehyde + Ammonia + Hydrogen peroxide (R13389, EC 1.5.3.27). Catalysed by 2-(methylaminoethyl)phosphonate oxidase: P795_10500.
